Cardiolipin Biosynthesis CL(i-12:0/i-18:0/i-12:0/i-18:0) (SMP0053121, PW054029)

Organism: Homo sapiens
Category: Disease

Description
Cardiolipin (CL) is an important component of the inner mitochondrial membrane where it constitutes about 20% of the total lipid composition. It is essential for the optimal function of numerous enzymes that are involved in mitochondrial energy metabolism. (Wikipedia) Cardiolipin biosynthesis occurs mainly in the mitochondria, but there also exists an alternative synthesis route for CDP-diacylglycerol that takes place in the endoplasmic reticulum. This second route may supplement this pathway. All membrane-localized enzymes are coloured dark green in the image. First, dihydroxyacetone phosphate (or glycerone phosphate) from glycolysis is used by the cytosolic enzyme glycerol-3-phosphate dehydrogenase [NAD(+)] to synthesize sn-glycerol 3-phosphate. Second, the mitochondrial outer membrane enzyme glycerol-3-phosphate acyltransferase esterifies an acyl-group to the sn-1 position of sn-glycerol 3-phosphate to form 1-acyl-sn-glycerol 3-phosphate (lysophosphatidic acid or LPA). Third, the enzyme 1-acyl-sn-glycerol-3-phosphate acyltransferase converts LPA into phosphatidic acid (PA or 1,2-diacyl-sn-glycerol 3-phosphate) by esterifying an acyl-group to the sn-2 position of the glycerol backbone. PA is then transferred to the inner mitochondrial membrane to continue cardiolipin synthesis. Fourth, magnesium-dependent phosphatidate cytidylyltransferase catalyzes the conversion of PA into CDP-diacylglycerol. Fifth, CDP-diacylglycerol--glycerol-3-phosphate 3-phosphatidyltransferase synthesizes phosphatidylglycerophosphate (PGP). Sixth, phosphatidylglycerophosphatase and protein-tyrosine phosphatase dephosphorylates PGP to form phosphatidylglycerol (PG). Last, cardiolipin synthase catalyzes the synthesis of cardiolipin by transferring a phosphatidyl group from a second CDP-diacylglycerol to PG. It requires a divalent metal cation cofactor. Newly synthesized cardiolipins undergo remodeling, a process carried out by the enzyme tafazzin. A mutated tafazzin gene disrupts this post-synthetic remodeling and causes Barth syndrome (BTHS), an X-linked human disease (PMID: 16973164). BTHS patients seem to lack acyl specificity and consequently, many potential cardiolipin species can exist (PMID: 16226238).

Reactions
1. NADH + Dihydroxyacetone phosphate + Hydrogen Ion => NAD + Glycerol 3-phosphate; enzyme: Glycerol-3-phosphate dehydrogenase [NAD(+)], cytoplasmic (GPD1)
2. Isododecanoyl-CoA + Glycerol 3-phosphate => Coenzyme A + LPA(i-12:0/0:0); enzyme: Glycerol-3-phosphate acyltransferase 1, mitochondrial (GPAM)
3. LPA(i-12:0/0:0) + Isooctadecanoyl-CoA => Coenzyme A + PA(i-12:0/i-18:0); enzyme: 1-acyl-sn-glycerol-3-phosphate acyltransferase epsilon (AGPAT5)
4. Cytidine triphosphate + PA(i-12:0/i-18:0) => CDP-DG(i-12:0/i-18:0) + Pyrophosphate; enzyme: Phosphatidate cytidylyltransferase 2 (CDS2); EC 2.7.7.41
5. CDP-DG(i-12:0/i-18:0) + Glycerol 3-phosphate => Cytidine monophosphate + PGP(i-12:0/i-18:0); enzyme: CDP-diacylglycerol--glycerol-3-phosphate 3-phosphatidyltransferase, mitochondrial (PGS1); EC 2.7.8.5
6. Water + PGP(i-12:0/i-18:0) => PG(i-12:0/i-18:0) + Phosphate; enzyme: Phosphatidylglycerophosphatase and protein-tyrosine phosphatase 1 (PTPMT1)
7. CDP-DG(i-12:0/i-18:0) + PG(i-12:0/i-18:0) => Cytidine monophosphate + CL(i-12:0/i-18:0/i-12:0/i-18:0); enzyme: Cardiolipin synthase (CRLS1)

Linked pathways
Glycolysis via Dihydroxyacetone phosphate

Proteins
Phosphatidate cytidylyltransferase 2 (CDS2, O95674); Cardiolipin synthase (CRLS1, Q9UJA2); CDP-diacylglycerol--glycerol-3-phosphate 3-phosphatidyltransferase, mitochondrial (PGS1, Q32NB8); Glycerol-3-phosphate acyltransferase 1, mitochondrial (GPAM, Q9HCL2); Glycerol-3-phosphate dehydrogenase [NAD(+)], cytoplasmic (GPD1, P21695); Phosphatidylglycerophosphatase and protein-tyrosine phosphatase 1 (PTPMT1, Q8WUK0); 1-acyl-sn-glycerol-3-phosphate acyltransferase epsilon (AGPAT5, Q9NUQ2)

Metabolites
CDP-DG(i-12:0/i-18:0); CL(i-12:0/i-18:0/i-12:0/i-18:0); Coenzyme A; Cytidine monophosphate; Cytidine triphosphate; Dihydroxyacetone phosphate; Glycerol 3-phosphate; Hydrogen Ion; Isododecanoyl-CoA; Isooctadecanoyl-CoA; LPA(i-12:0/0:0); NAD; NADH; PA(i-12:0/i-18:0); PG(i-12:0/i-18:0); PGP(i-12:0/i-18:0); Phosphate; Pyrophosphate; Water

References
PMID 16678169, PMID 21173190, PMID 22409430, PMID 18238778, PMID 16460752, PMID 24549054, PMID 7772607, PMID 14702039, PMID 17974005